KBase model GCF_000093025.1: Reactions with no subsystem (part 1 of 2)
Organism: Methylotenera versatilis 301
210 reactions and 197 genes.

reaction | equation | compartment | EC | gene rule | PMID
rxn05250_c0: FACOAL160(ISO) | ATP + CoA + fa6 → PPi + AMP + fa6coa | cytosol | 6.2.1.3 | M301_RS09670 and M301_RS13655 | -
rxn10219_c0: isohexadecanoyl-1-acylglycerol-3-phosphate O-acyltransferase | fa6coa + 1-isohexadecanoyl-sn-glycerol 3-phosphate → CoA + H+ + 1,2-diisohexadecanoyl-sn-glycerol 3-phosphate | cytosol | 2.3.1.51 | M301_RS02535 and M301_RS11855 and M301_RS10840 | -
rxn10225_c0: isohexadecanoyl-phosphatidate cytidylyltransferase | CTP + 1,2-diisohexadecanoyl-sn-glycerol 3-phosphate ⇌ PPi + H+ + CDP-1,2-diisohexadecanoylglycerol | cytosol | 2.7.7.41 | M301_RS11015 and M301_RS11850 and M301_RS06710 | -
rxn10231_c0: isohexadecanoyl-CDPdiacylglycerol-serine O-phosphatidyltransferase | L-Serine + CDP-1,2-diisohexadecanoylglycerol → CMP + 2 H+ + Diisohexadecanoylphosphatidylserine | cytosol | 2.7.8.8 | M301_RS11845 | -
rxn10237_c0: isohexadecanoyl-phosphatidylserine decarboxylase | 2 H+ + Diisohexadecanoylphosphatidylserine ⇌ CO2 + Diisohexadecanoylphosphatidylethanolamine | cytosol | 4.1.1.65 | M301_RS03225 | -
rxn10264_c0: isohexadecanoyl-CDPdiacylglycerol:sn-glycerol-3-phosphate 3-phosphatidyltransferase | Glycerol-3-phosphate + CDP-1,2-diisohexadecanoylglycerol ⇌ CMP + Diisohexadecanoylphosphatidylglycerophosphate | cytosol | 2.7.8.5 | M301_RS03675 and M301_RS11020 | -
rxn10270_c0: isohexadecanoyl-Phosphatidylglycerophosphate phosphohydrolase | H2O + Diisohexadecanoylphosphatidylglycerophosphate → Phosphate + H+ + Diisohexadecanoylphosphatidylglycerol | cytosol | 3.1.3.27 | M301_RS10980 | -
rxn10342_c0: isohexadecanoyl-cardiolipin synthase | 2 Diisohexadecanoylphosphatidylglycerol ⇌ Glycerol + Isohexadecanoylcardiolipin (B. subtilis) | cytosol | - | M301_RS09305 and M301_RS05055 and M301_RS01280 and M301_RS09890 | -
rxn10336_c0: stearoyl-cardiolipin synthase | 2 Phosphatidylglycerol dioctadecanoyl ⇌ Glycerol + Stearoylcardiolipin (B. subtilis) | cytosol | - | M301_RS09305 and M301_RS05055 and M301_RS01280 and M301_RS09890 | -
rxn10337_c0: isoheptadecanoyl-cardiolipin synthase | 2 Diisoheptadecanoylphosphatidylglycerol ⇌ Glycerol + Isoheptadecanoylcardiolipin (B. subtilis) | cytosol | - | M301_RS09305 and M301_RS05055 and M301_RS01280 and M301_RS09890 | -
rxn10338_c0: anteisoheptadecanoyl-cardiolipin synthase | 2 Dianteisoheptadecanoylphosphatidylglycerol ⇌ Glycerol + Anteisoheptadecanoylcardiolipin (B. subtilis) | cytosol | - | M301_RS09305 and M301_RS05055 and M301_RS01280 and M301_RS09890 | -
rxn10335_c0: myristoyl-cardiolipin synthase | 2 Phosphatidylglycerol ditetradecanoyl ⇌ Glycerol + Myristoylcardiolipin (B. subtilis) | cytosol | - | M301_RS09305 and M301_RS05055 and M301_RS01280 and M301_RS09890 | -
rxn10340_c0: isopentadecanoyl-cardiolipin synthase | 2 Diisopentadecanoylphosphatidylglycerol ⇌ Glycerol + Isopentadecanoylcardiolipin (B. subtilis) | cytosol | - | M301_RS09305 and M301_RS05055 and M301_RS01280 and M301_RS09890 | -
rxn10334_c0: palmitoyl-cardiolipin synthase | 2 Phosphatidylglycerol dihexadecanoyl ⇌ Glycerol + Palmitoylcardiolipin (B. subtilis) | cytosol | - | M301_RS09305 and M301_RS05055 and M301_RS01280 and M301_RS09890 | -
rxn10339_c0: isotetradecanoyl-cardiolipin synthase | 2 Diisotetradecanoylphosphatidylglycerol ⇌ Glycerol + Isotetradecanoylcardiolipin (B. subtilis) | cytosol | - | M301_RS09305 and M301_RS05055 and M301_RS01280 and M301_RS09890 | -
rxn10341_c0: anteisopentadecanoyl-cardiolipin synthase | 2 Dianteisopentadecanoylphosphatidylglycerol ⇌ Glycerol + Anteisopentadecanoylcardiolipin (B. subtilis) | cytosol | - | M301_RS09305 and M301_RS05055 and M301_RS01280 and M301_RS09890 | -
bio1_biomass: GramNegativeBiomass auto biomass | 35.5403 H2O + 40.1102 ATP + 0.00309647 NAD + 0.00309647 NADP + 0.00309647 CoA + 0.00309647 FAD + 0.00309647 Pyridoxal phosphate + 0.00309647 S-Adenosyl-L-methionine + 0.219088 L-Glutamate + 0.00309647 Heme + 0.00309647 Mn2+ + 0.50987 Glycine + 0.00309647 Zn2+ + 0.427934 L-Alanine + 0.135407 GTP + 0.285438 L-Lysine + 0.200831 L-Aspartate + 0.00309647 GSH + 0.00309647 Sulfate + 0.246697 L-Arginine + 0.0841036 CTP + 0.219088 L-Glutamine + 0.179456 L-Serine + 0.00309647 TPP + 0.00309647 Cu2+ + 0.127801 L-Methionine + 0.0908319 UTP + 0.00309647 Ca2+ + 0.0472019 L-Tryptophan + 0.154519 L-Phenylalanine + 0.120677 L-Tyrosine + 0.0761465 L-Cysteine + 0.00309647 Tetrahydrofolate + 0.00309647 Cl- + 0.375389 L-Leucine + 0.0183931 dATP + 0.00309647 Putrescine + 0.0792636 L-Histidine + 0.184355 L-Proline + 0.200831 L-Asparagine + 0.00309647 Co2+ + 0.352233 L-Valine + 0.211073 L-Threonine + 0.00309647 Calomide + 0.00309647 10-Formyltetrahydrofolate + 0.00309647 K+ + 0.00309647 Riboflavin + 0.0136507 dGTP + 0.00309647 Mg + 0.00309647 Spermidine + 0.241799 L-Isoleucine + 0.00309647 5-Methyltetrahydrofolate + 0.0136507 dCTP + 0.0183931 TTP + 0.00309647 Siroheme + 0.0250106 Bactoprenyl diphosphate + 0.00309647 Fe2+ + 0.00309647 fe3 + 0.00309647 ACP + 0.00309647 2-Demethylmenaquinone 8 + 0.0250106 core oligosaccharide lipid A + 0.00309647 Menaquinone 8 + 0.010648 phosphatidylethanolamine dioctadecanoyl + 0.010648 Phosphatidylglycerol dioctadecanoyl + 0.00309647 Ubiquinone-8 + 0.0250106 Peptidoglycan polymer (n subunits) + 0.010648 Diisoheptadecanoylphosphatidylethanolamine + 0.010648 Dianteisoheptadecanoylphosphatidylethanolamine + 0.010648 Diisoheptadecanoylphosphatidylglycerol + 0.010648 Dianteisoheptadecanoylphosphatidylglycerol + 0.010648 Stearoylcardiolipin (B. subtilis) + 0.010648 Isoheptadecanoylcardiolipin (B. subtilis) + 0.010648 Anteisoheptadecanoylcardiolipin (B. subtilis) + Protein biosynthesis + DNA replication + RNA transcription → 40 ADP + 39.9969 Phosphate + 0.484606 PPi + 40 H+ + 0.00309647 Dimethylbenzimidazole + 0.00309647 Cobinamide + Biomass + 0.00309647 apo-ACP + 0.0250106 Peptidoglycan polymer (n-1 subunits) | cytosol | - | - | -
rxn10195_c0: Teichoic acid (glucose substituted) export | Prenol-45n teichoic acid-glucose substituted + Peptidoglycan polymer (n-1 subunits) ⇌ H+ + Undecaprenylphosphate + glycerol teichoic acid (n=45), linked, glucose substituted | cytosol | 3.6.3.40 | M301_RS06350 | -
rxn10194_c0: Teichoic acid (unsubstituted) export | Prenol-45n teichoic acid + Peptidoglycan polymer (n-1 subunits) ⇌ H+ + Undecaprenylphosphate + glycerol teichoic acid (n=45), linked, unsubstituted | cytosol | 3.6.3.40 | M301_RS06350 | -
rxn10196_c0: Teichoic acid (D-alanine substituted) export | Prenol-45n teichoic acid-alanine substituted + Peptidoglycan polymer (n-1 subunits) ⇌ H+ + Undecaprenylphosphate + glycerol teichoic acid (n=45), linked, D-ala substituted | cytosol | 3.6.3.40 | M301_RS06350 | -
rxn10199_c0: Peptidoglycan subunit synthesis | Undecaprenyl-diphospho-N-acetylmuramoyl--N-acetylglucosamine-L-ala-D-glu-meso-2-6-diaminopimeloyl-D-ala-D-ala + Peptidoglycan polymer (n-1 subunits) ⇌ Bactoprenyl diphosphate + Peptidoglycan polymer (n subunits) | cytosol | - | M301_RS03485 and M301_RS12940 | -
rxn10258_c0: isohexadecanoyl-Diacylglycerol kinase | ATP + 1,2-Diisohexadecanoyl-sn-glycerol ⇌ ADP + 1,2-diisohexadecanoyl-sn-glycerol 3-phosphate | cytosol | 2.7.1.107 | M301_RS00975 | -
rxn10210_c0: isohexadecanoyl-glycerol-3-phosphate O-acyltransferase | Glycerol-3-phosphate + fa6coa → CoA + 1-isohexadecanoyl-sn-glycerol 3-phosphate | cytosol | 2.3.1.15 | M301_RS06795 and M301_RS12575 | -
rxn05456_c0: 14-methyl-pentadecanoyl-ACP:[acyl-carrier-protein] transferase | CoA + 2 H+ + 14-methyl-pentadecanoyl-ACP ⇌ fa6coa + ACP | cytosol | 2.3.1.0 | M301_RS06805 | -
rxn05457_c0: [Acyl-carrier-protein] acetyltransferase | CoA + Myristoyl-ACP ⇌ Myristoyl-CoA + ACP | cytosol | - | M301_RS06805 | -
rxn10203_c0: myristoyl-glycerol-3-phosphate O-acyltransferase | Glycerol-3-phosphate + Myristoyl-CoA → CoA + 1-tetradecanoyl-sn-glycerol 3-phosphate | cytosol | 2.3.1.15 | M301_RS06795 and M301_RS12575 | -
rxn10212_c0: myristoyl-1-acylglycerol-3-phosphate O-acyltransferase | H+ + Myristoyl-CoA + 1-tetradecanoyl-sn-glycerol 3-phosphate → CoA + 1,2-ditetradecanoyl-sn-glycerol 3-phosphate | cytosol | 2.3.1.51 | M301_RS02535 and M301_RS11855 and M301_RS10840 | -
rxn05459_c0: stearyl-ACP:[acyl-carrier-protein] transferase | CoA + H+ + Octodecanoyl-ACP ⇌ strcoa + ACP | cytosol | 2.3.1.3 | M301_RS06805 | -
rxn10213_c0: stearoyl-1-acylglycerol-3-phosphate O-acyltransferase | H+ + strcoa + 1-octadecanoyl-sn-glycerol 3-phosphate → CoA + 1,2-dioctadecanoyl-sn-glycerol 3-phosphate | cytosol | 2.3.1.51 | M301_RS02535 and M301_RS11855 and M301_RS10840 | -
rxn05453_c0: 13-methyl-tetra-decanoyl-ACP:[acyl-carrier-protein] transferase | CoA + 2 H+ + 13-methyl-tetra-decanoyl-ACP ⇌ fa3coa + ACP | cytosol | 2.3.1.0 | M301_RS06805 | -
rxn10208_c0: isopentadecanoyl-glycerol-3-phosphate O-acyltransferase | Glycerol-3-phosphate + fa3coa → CoA + 1-isopentadecanoyl-sn-glycerol 3-phosphate | cytosol | 2.3.1.15 | M301_RS06795 and M301_RS12575 | -
rxn10217_c0: isopentadecanoyl-1-acylglycerol-3-phosphate O-acyltransferase | fa3coa + 1-isopentadecanoyl-sn-glycerol 3-phosphate → CoA + H+ + 1,2-diisopentadecanoyl-sn-glycerol 3-phosphate | cytosol | 2.3.1.51 | M301_RS02535 and M301_RS11855 and M301_RS10840 | -
rxn10256_c0: isopentadecanoyl-Diacylglycerol kinase | ATP + 1,2-Diisopentadecanoyl-sn-glycerol ⇌ ADP + 1,2-diisopentadecanoyl-sn-glycerol 3-phosphate | cytosol | 2.7.1.107 | M301_RS00975 | -
rxn10223_c0: isopentadecanoyl-phosphatidate cytidylyltransferase | CTP + 1,2-diisopentadecanoyl-sn-glycerol 3-phosphate ⇌ PPi + H+ + CDP-1,2-diisopentadecanoylglycerol | cytosol | 2.7.7.41 | M301_RS11850 and M301_RS11015 and M301_RS06710 | -
rxn10262_c0: isopentadecanoyl-CDPdiacylglycerol:sn-glycerol-3-phosphate 3-phosphatidyltransferase | Glycerol-3-phosphate + CDP-1,2-diisopentadecanoylglycerol ⇌ CMP + Diisopentadecanoylphosphatidylglycerophosphate | cytosol | 2.7.8.5 | M301_RS03675 and M301_RS11020 | -
rxn10268_c0: isopentadecanoyl-Phosphatidylglycerophosphate phosphohydrolase | H2O + Diisopentadecanoylphosphatidylglycerophosphate → Phosphate + H+ + Diisopentadecanoylphosphatidylglycerol | cytosol | 3.1.3.27 | M301_RS10980 | -
rxn10229_c0: isopentadecanoyl-CDPdiacylglycerol-serine O-phosphatidyltransferase | L-Serine + CDP-1,2-diisopentadecanoylglycerol → CMP + 2 H+ + Diisopentadecanoylphosphatidylserine | cytosol | 2.7.8.8 | M301_RS11845 | -
rxn10235_c0: isopentadecanoyl-phosphatidylserine decarboxylase | 2 H+ + Diisopentadecanoylphosphatidylserine ⇌ CO2 + Diisopentadecanoylphosphatidylethanolamine | cytosol | 4.1.1.65 | M301_RS03225 | -
rxn05358_c0: 2-methylbutanoyl-CoA:[acyl-carrier-protein] transferase | 2-Methylbutyryl-CoA + ACP ⇌ CoA + H+ + 2-methylbutyryl-ACP | cytosol | 2.3.1.0 | M301_RS06805 | -
rxn05359_c0: 4-methyl-3-oxo-hexanoyl-ACP:malonyl-[acyl-carrier-protein] C-acyltransferase (decarboxylating) | Malonyl-acyl-carrierprotein- + 2-methylbutyryl-ACP → CO2 + ACP + 4-methyl-3-oxo-hexanoyl-ACP | cytosol | 2.3.1.0 | M301_RS10425 and M301_RS06800 and M301_RS09060 and M301_RS06820 | -
rxn05408_c0: 2-methylpropionyl-CoA:[acyl-carrier-protein] transferase | Isobutyryl-CoA + ACP ⇌ CoA + H+ + isobutyryl-ACP | cytosol | 2.3.1.0 | M301_RS06805 | -
rxn05409_c0: 2-methylpropionyl-ACP:malonyl-[acyl-carrier-protein] C-acyltransferase (decarboxylating) | Malonyl-acyl-carrierprotein- + isobutyryl-ACP → CO2 + ACP + 4-methyl-3-oxo-pentanoyl-ACP | cytosol | 2.3.1.0 | M301_RS10425 and M301_RS06800 and M301_RS09060 and M301_RS06820 | -
rxn05452_c0: 14-methyl-hexa-decanoyl-ACP:[acyl-carrier-protein] transferase | CoA + 2 H+ + 14-methyl-hexa-decanoyl-ACP ⇌ fa12coa + ACP | cytosol | 2.3.1.0 | M301_RS06805 | -
rxn10215_c0: anteisoheptadecanoyl-1-acylglycerol-3-phosphate O-acyltransferase | fa12coa + 1-anteisoheptadecanoyl-sn-glycerol 3-phosphate → CoA + H+ + 1,2-dianteisoheptadecanoyl-sn-glycerol 3-phosphate | cytosol | 2.3.1.51 | M301_RS02535 and M301_RS11855 and M301_RS10840 | -
rxn10254_c0: anteisoheptadecanoyl-Diacylglycerol kinase | ATP + 1,2-Dianteisoheptadecanoyl-sn-glycerol ⇌ ADP + 1,2-dianteisoheptadecanoyl-sn-glycerol 3-phosphate | cytosol | 2.7.1.107 | M301_RS00975 | -
rxn10221_c0: anteisoheptadecanoyl-phosphatidate cytidylyltransferase | CTP + 1,2-dianteisoheptadecanoyl-sn-glycerol 3-phosphate ⇌ PPi + H+ + CDP-1,2-dianteisoheptadecanoylglycerol | cytosol | 2.7.7.41 | M301_RS11015 and M301_RS11850 and M301_RS06710 | -
rxn10227_c0: anteisoheptadecanoyl-CDPdiacylglycerol-serine O-phosphatidyltransferase | L-Serine + CDP-1,2-dianteisoheptadecanoylglycerol → CMP + 2 H+ + Dianteisoheptadecanoylphosphatidylserine | cytosol | 2.7.8.8 | M301_RS11845 | -
rxn10233_c0: anteisoheptadecanoyl-phosphatidylserine decarboxylase | 2 H+ + Dianteisoheptadecanoylphosphatidylserine ⇌ CO2 + Dianteisoheptadecanoylphosphatidylethanolamine | cytosol | 4.1.1.65 | M301_RS03225 | -
rxn10260_c0: anteisoheptadecanoyl-CDPdiacylglycerol:sn-glycerol-3-phosphate 3-phosphatidyltransferase | Glycerol-3-phosphate + CDP-1,2-dianteisoheptadecanoylglycerol ⇌ CMP + Dianteisoheptadecanoylphosphatidylglycerophosphate | cytosol | 2.7.8.5 | M301_RS03675 and M301_RS11020 | -
rxn10266_c0: anteisoheptadecanoyl-Phosphatidylglycerophosphate phosphohydrolase | H2O + Dianteisoheptadecanoylphosphatidylglycerophosphate → Phosphate + H+ + Dianteisoheptadecanoylphosphatidylglycerol | cytosol | 3.1.3.27 | M301_RS10980 | -
rxn10206_c0: anteisoheptadecanoyl-glycerol-3-phosphate O-acyltransferase | Glycerol-3-phosphate + fa12coa → CoA + 1-anteisoheptadecanoyl-sn-glycerol 3-phosphate | cytosol | 2.3.1.15 | M301_RS06795 and M301_RS12575 | -
rxn05451_c0: 12-methyl-tetra-decanoyl-ACP:[acyl-carrier-protein] transferase | CoA + 2 H+ + 12-methyl-tetra-decanoyl-ACP ⇌ fa4coa + ACP | cytosol | 2.3.1.0 | M301_RS06805 | -
rxn10209_c0: anteisopentadecanoyl-glycerol-3-phosphate O-acyltransferase | Glycerol-3-phosphate + fa4coa → CoA + 1-anteisopentadecanoyl-sn-glycerol 3-phosphate | cytosol | 2.3.1.15 | M301_RS06795 and M301_RS12575 | -
rxn10218_c0: anteisopentadecanoyl-1-acylglycerol-3-phosphate O-acyltransferase | fa4coa + 1-anteisopentadecanoyl-sn-glycerol 3-phosphate → CoA + H+ + 1,2-dianteisopentadecanoyl-sn-glycerol 3-phosphate | cytosol | 2.3.1.51 | M301_RS02535 and M301_RS11855 and M301_RS10840 | -
rxn10224_c0: anteisopentadecanoyl-phosphatidate cytidylyltransferase | CTP + 1,2-dianteisopentadecanoyl-sn-glycerol 3-phosphate ⇌ PPi + H+ + CDP-1,2-dianteisopentadecanoylglycerol | cytosol | 2.7.7.41 | M301_RS11850 and M301_RS11015 and M301_RS06710 | -
rxn10230_c0: anteisopentadecanoyl-CDPdiacylglycerol-serine O-phosphatidyltransferase | L-Serine + CDP-1,2-dianteisopentadecanoylglycerol → CMP + 2 H+ + Dianteisopentadecanoylphosphatidylserine | cytosol | 2.7.8.8 | M301_RS11845 | -
rxn10236_c0: anteisopentadecanoyl-phosphatidylserine decarboxylase | 2 H+ + Dianteisopentadecanoylphosphatidylserine ⇌ CO2 + Dianteisopentadecanoylphosphatidylethanolamine | cytosol | 4.1.1.65 | M301_RS03225 | -
rxn10263_c0: anteisopentadecanoyl-CDPdiacylglycerol:sn-glycerol-3-phosphate 3-phosphatidyltransferase | Glycerol-3-phosphate + CDP-1,2-dianteisopentadecanoylglycerol ⇌ CMP + Dianteisopentadecanoylphosphatidylglycerophosphate | cytosol | 2.7.8.5 | M301_RS03675 and M301_RS11020 | -
rxn10269_c0: anteisopentadecanoyl-Phosphatidylglycerophosphate phosphohydrolase | H2O + Dianteisopentadecanoylphosphatidylglycerophosphate → Phosphate + H+ + Dianteisopentadecanoylphosphatidylglycerol | cytosol | 3.1.3.27 | M301_RS10980 | -
rxn10257_c0: anteisopentadecanoyl-Diacylglycerol kinase | ATP + 1,2-Dianteisopentadecanoyl-sn-glycerol ⇌ ADP + 1,2-dianteisopentadecanoyl-sn-glycerol 3-phosphate | cytosol | 2.7.1.107 | M301_RS00975 | -
rxn05455_c0: 12-methyl-tridecanoyl-ACP:[acyl-carrier-protein] transferase | CoA + 2 H+ + 12-methyl-tridecanoyl-ACP ⇌ fa1coa + ACP | cytosol | 2.3.1.0 | M301_RS06805 | -
rxn10216_c0: isotetradecanoyl-1-acylglycerol-3-phosphate O-acyltransferase | fa1coa + 1-isotetradecanoyl-sn-glycerol 3-phosphate → CoA + H+ + 1,2-diisotetradecanoyl-sn-glycerol 3-phosphate | cytosol | 2.3.1.51 | M301_RS02535 and M301_RS11855 and M301_RS10840 | -
rxn10222_c0: isotetradecanoyl-phosphatidate cytidylyltransferase | CTP + 1,2-diisotetradecanoyl-sn-glycerol 3-phosphate ⇌ PPi + H+ + CDP-1,2-diisotetradecanoylglycerol | cytosol | 2.7.7.41 | M301_RS11850 and M301_RS11015 and M301_RS06710 | -
rxn10228_c0: isotetradecanoyl-CDPdiacylglycerol-serine O-phosphatidyltransferase | L-Serine + CDP-1,2-diisotetradecanoylglycerol → CMP + 2 H+ + Diisotetradecanoylphosphatidylserine | cytosol | 2.7.8.8 | M301_RS11845 | -
rxn10234_c0: isotetradecanoyl-phosphatidylserine decarboxylase | 2 H+ + Diisotetradecanoylphosphatidylserine ⇌ CO2 + Diisotetradecanoylphosphatidylethanolamine | cytosol | 4.1.1.65 | M301_RS03225 | -
rxn10261_c0: isotetradecanoyl-CDPdiacylglycerol:sn-glycerol-3-phosphate 3-phosphatidyltransferase | Glycerol-3-phosphate + CDP-1,2-diisotetradecanoylglycerol ⇌ CMP + Diisotetradecanoylphosphatidylglycerophosphate | cytosol | 2.7.8.5 | M301_RS03675 and M301_RS11020 | -
rxn10267_c0: isotetradecanoyl-Phosphatidylglycerophosphate phosphohydrolase | H2O + Diisotetradecanoylphosphatidylglycerophosphate → Phosphate + H+ + Diisotetradecanoylphosphatidylglycerol | cytosol | 3.1.3.27 | M301_RS10980 | -
rxn10255_c0: isotetradecanoyl-Diacylglycerol kinase | ATP + 1,2-Diisotetradecanoyl-sn-glycerol ⇌ ADP + 1,2-diisotetradecanoyl-sn-glycerol 3-phosphate | cytosol | 2.7.1.107 | M301_RS00975 | -
rxn10207_c0: isotetradecanoyl-glycerol-3-phosphate O-acyltransferase | Glycerol-3-phosphate + fa1coa → CoA + 1-isotetradecanoyl-sn-glycerol 3-phosphate | cytosol | 2.3.1.15 | M301_RS06795 and M301_RS12575 | -
rxn05454_c0: 15-methyl-hexa-decanoyl-ACP:[acyl-carrier-protein] transferase | CoA + 2 H+ + 15-methyl-hexa-decanoyl-ACP ⇌ fa11coa + ACP | cytosol | 2.3.1.0 | M301_RS06805 | -
rxn10205_c0: isoheptadecanoyl-glycerol-3-phosphate O-acyltransferase | Glycerol-3-phosphate + fa11coa → CoA + 1-isoheptadecanoyl-sn-glycerol 3-phosphate | cytosol | 2.3.1.15 | M301_RS06795 and M301_RS12575 | -
rxn10214_c0: isoheptadecanoyl-1-acylglycerol-3-phosphate O-acyltransferase | fa11coa + 1-isoheptadecanoyl-sn-glycerol 3-phosphate → CoA + H+ + 1,2-diisoheptadecanoyl-sn-glycerol 3-phosphate | cytosol | 2.3.1.51 | M301_RS02535 and M301_RS11855 and M301_RS10840 | -
rxn10253_c0: isoheptadecanoyl-Diacylglycerol kinase | ATP + 1,2-Diisoheptadecanoyl-sn-glycerol ⇌ ADP + 1,2-diisoheptadecanoyl-sn-glycerol 3-phosphate | cytosol | 2.7.1.107 | M301_RS00975 | -
rxn10220_c0: isoheptadecanoyl-phosphatidate cytidylyltransferase | CTP + 1,2-diisoheptadecanoyl-sn-glycerol 3-phosphate ⇌ PPi + H+ + CDP-1,2-diisoheptadecanoylglycerol | cytosol | 2.7.7.41 | M301_RS11850 and M301_RS11015 and M301_RS06710 | -
rxn10226_c0: isoheptadecanoyl-CDPdiacylglycerol-serine O-phosphatidyltransferase | L-Serine + CDP-1,2-diisoheptadecanoylglycerol → CMP + 2 H+ + Diisoheptadecanoylphosphatidylserine | cytosol | 2.7.8.8 | M301_RS11845 | -
rxn10232_c0: isoheptadecanoyl-phosphatidylserine decarboxylase | 2 H+ + Diisoheptadecanoylphosphatidylserine ⇌ CO2 + Diisoheptadecanoylphosphatidylethanolamine | cytosol | 4.1.1.65 | M301_RS03225 | -
rxn10259_c0: isoheptadecanoyl-CDPdiacylglycerol:sn-glycerol-3-phosphate 3-phosphatidyltransferase | Glycerol-3-phosphate + CDP-1,2-diisoheptadecanoylglycerol ⇌ CMP + Diisoheptadecanoylphosphatidylglycerophosphate | cytosol | 2.7.8.5 | M301_RS03675 and M301_RS11020 | -
rxn10265_c0: isoheptadecanoyl-Phosphatidylglycerophosphate phosphohydrolase | H2O + Diisoheptadecanoylphosphatidylglycerophosphate → Phosphate + H+ + Diisoheptadecanoylphosphatidylglycerol | cytosol | 3.1.3.27 | M301_RS10980 | -
rxn05383_c0: 3-methylbutanoyl-CoA:[acyl-carrier-protein] transferase | Isovaleryl-CoA + ACP ⇌ CoA + H+ + isovaleryl-ACP | cytosol | 2.3.1.0 | M301_RS06805 | -
rxn05384_c0: 3-methylbutanoyl-ACP:malonyl-[acyl-carrier-protein] C-acyltransferase (decarboxylating) | Malonyl-acyl-carrierprotein- + isovaleryl-ACP → CO2 + ACP + 5-methyl-3-oxo-hexanoyl-ACP | cytosol | 2.3.1.0 | M301_RS10425 and M301_RS06800 and M301_RS09060 and M301_RS06820 | -
rxn05385_c0: 5-methyl-3-oxo-hexanoyl-ACP:NADP+ oxidoreductase | NADPH + H+ + 5-methyl-3-oxo-hexanoyl-ACP ⇌ NADP + 5-methyl-3-hydroxy-hexanoyl-ACP | cytosol | 1.1.1.0 | M301_RS13960 and M301_RS04035 and M301_RS01000 and M301_RS13530 and M301_RS06810 | -
rxn05386_c0: 5-methyl-3-hydroxy-hexanoyl-ACP hydro-lyase | 5-methyl-3-hydroxy-hexanoyl-ACP → H2O + 5-methyl-trans-hex-2-enoyl-ACP | cytosol | 4.2.1.0 | - | -
rxn05439_c0: 5-methyl-trans-hex-2-enoyl-ACP:NAD+ oxidoreductase (A-specific) | NADH + H+ + 5-methyl-trans-hex-2-enoyl-ACP → NAD + 5-methyl-hexanoyl-ACP | cytosol | 1.3.1.0 | M301_RS03470 and M301_RS07785 | -
rxn05388_c0: 5-methyl-hexanoyl-ACP:malonyl-[acyl-carrier-protein] C-acyltransferase (decarboxylating) | Malonyl-acyl-carrierprotein- + 5-methyl-hexanoyl-ACP → CO2 + ACP + 7-methyl-3-oxo-octanoyl-ACP | cytosol | 2.3.1.0 | M301_RS10425 and M301_RS09060 and M301_RS06800 and M301_RS06820 | -
rxn05389_c0: 7-methyl-3-oxo-octanoyl-ACP:NADP+ oxidoreductase | NADPH + H+ + 7-methyl-3-oxo-octanoyl-ACP ⇌ NADP + 7-methyl-3-hydroxy-octanoyl-ACP | cytosol | 1.1.1.0 | M301_RS13960 and M301_RS04035 and M301_RS01000 and M301_RS13530 and M301_RS06810 | -
rxn05390_c0: 7-methyl-3-hydroxy-octanoyl-ACP hydro-lyase | 7-methyl-3-hydroxy-octanoyl-ACP → H2O + 7-methyl-trans-oct-2-enoyl-ACP | cytosol | 4.2.1.0 | - | -
rxn05440_c0: 7-methyl-trans-oct-2-enoyl-ACP:NAD+ oxidoreductase (A-specific) | NADH + H+ + 7-methyl-trans-oct-2-enoyl-ACP → NAD + 7-methyl-octanoyl-ACP | cytosol | 1.3.1.0 | M301_RS03470 and M301_RS07785 | -
rxn05392_c0: 7-methyl-octanoyl-ACP:malonyl-[acyl-carrier-protein] C-acyltransferase (decarboxylating) | Malonyl-acyl-carrierprotein- + 7-methyl-octanoyl-ACP → CO2 + ACP + 9-methyl-3-oxo-decanoyl-ACP | cytosol | 2.3.1.0 | M301_RS06800 and M301_RS10425 and M301_RS09060 and M301_RS06820 | -
rxn05393_c0: 9-methyl-3-oxo-decanoyl-ACP:NADP+ oxidoreductase | NADPH + H+ + 9-methyl-3-oxo-decanoyl-ACP ⇌ NADP + 9-methyl-3-hydroxy-decanoyl-ACP | cytosol | 1.1.1.0 | M301_RS13960 and M301_RS04035 and M301_RS01000 and M301_RS13530 and M301_RS06810 | -
rxn05394_c0: 9-methyl-3-hydroxy-decanoyl-ACP hydro-lyase | 9-methyl-3-hydroxy-decanoyl-ACP → H2O + 9-methyl-trans-dec-2-enoyl-ACP | cytosol | 4.2.1.0 | - | -
rxn05441_c0: 9-methyl-trans-dec-2-enoyl-ACP:NAD+ oxidoreductase (A-specific) | NADH + H+ + 9-methyl-trans-dec-2-enoyl-ACP → NAD + 9-methyl-decanoyl-ACP | cytosol | 1.3.1.0 | M301_RS07785 and M301_RS03470 | -
rxn05396_c0: 9-methyl-decanoyl-ACP:malonyl-[acyl-carrier-protein] C-acyltransferase (decarboxylating) | Malonyl-acyl-carrierprotein- + 9-methyl-decanoyl-ACP → CO2 + ACP + 11-methyl-3-oxo-dodecanoyl-ACP | cytosol | 2.3.1.0 | M301_RS10425 and M301_RS06800 and M301_RS09060 and M301_RS06820 | -
rxn05397_c0: 11-methyl-3-oxo-dodecanoyl-ACP:NADP+ oxidoreductase | NADPH + H+ + 11-methyl-3-oxo-dodecanoyl-ACP ⇌ NADP + 11-methyl-3-hydroxy-dodecanoyl-ACP | cytosol | 1.1.1.0 | M301_RS13960 and M301_RS04035 and M301_RS01000 and M301_RS13530 and M301_RS06810 | -
rxn05398_c0: 11-methyl-3-hydroxy-dodecanoyl-ACP hydro-lyase | 11-methyl-3-hydroxy-dodecanoyl-ACP → H2O + 11-methyl-trans-dodec-2-enoyl-ACP | cytosol | 4.2.1.0 | - | -
rxn05442_c0: 11-methyl-trans-dodec-2-enoyl-ACP:NAD+ oxidoreductase (A-specific) | NADH + H+ + 11-methyl-trans-dodec-2-enoyl-ACP → NAD + 11-methyl-dodecanoyl-ACP | cytosol | 1.3.1.0 | M301_RS03470 and M301_RS07785 | -
rxn05400_c0: 11-methyl-dodecanoyl-ACP:malonyl-[acyl-carrier-protein] C-acyltransferase (decarboxylating) | Malonyl-acyl-carrierprotein- + 11-methyl-dodecanoyl-ACP → CO2 + ACP + 13-methyl-3-oxo-tetra-decanoyl-ACP | cytosol | 2.3.1.0 | M301_RS10425 and M301_RS09060 and M301_RS06800 and M301_RS06820 | -
rxn05401_c0: 13-methyl-3-oxo-tetra-decanoyl-ACP:NADP+ oxidoreductase | NADPH + H+ + 13-methyl-3-oxo-tetra-decanoyl-ACP ⇌ NADP + 13-methyl-3-hydroxy-tetra-decanoyl-ACP | cytosol | 1.1.1.0 | M301_RS13960 and M301_RS04035 and M301_RS01000 and M301_RS13530 and M301_RS06810 | -